De Novo Triacylglycerol Biosynthesis TG(i-20:0/8:0/i-13:0) (PW165665)

Organism: Bos taurus
Category: Metabolic
Propagated by homology from PW041108

Summary
A triglyceride (TG, triacylglycerol, TAG, or triacylglyceride) is an ester derived from glycerol and three fatty acids. Triglycerides are the main constituents of body fat in humans and other animals, as well as vegetable fat. They are also present in the blood to enable the bidirectional transference of adipose fat and blood glucose from the liver, and are a major component of human skin oils. (Wikipedia) De novo biosynthesis of triglycerides is also known as the phosphatidic acid pathway, and it is mainly associated with the liver and adipose tissue. All membrane-localized enzymes are coloured dark green in the image. First, dihydroxyacetone phosphate (or glycerone phosphate) from glycolysis is used by the cytosolic enzyme glycerol-3-phosphate dehydrogenase [NAD(+)] to synthesize sn-glycerol 3-phosphate. Second, the mitochondrial outer membrane enzyme glycerol-3-phosphate acyltransferase esterifies an acyl-group to the sn-1 position of sn-glycerol 3-phosphate to form 1-acyl-sn-glycerol 3-phosphate (lysophosphatidic acid or LPA). The next three steps are localized to the endoplasmic reticulum membrane. The enzyme 1-acyl-sn-glycerol-3-phosphate acyltransferase converts LPA into phosphatidic acid (1,2-diacyl-sn-glycerol 3-phosphate) by esterifying an acyl-group to the sn-2 position of the glycerol backbone. Next, magnesium-dependent phosphatidate phosphatase catalyzes the conversion of phosphatidic acid into diacylglycerol. Last, the enzyme diacylglycerol O-acyltransferase synthesizes triacylglycerol from diacylglycerol and a fatty acyl-CoA.

Proteins
Glycerol-3-phosphate dehydrogenase [NAD(+)], cytoplasmic (GPD1, Q5EA88)

Metabolites
Coenzyme A; DG(i-20:0/8:0/0:0); Dihydroxyacetone phosphate; Glycerol 3-phosphate; Hydrogen Ion; Isoeicosanoyl-CoA; Isotridecanoyl-CoA; LysoPA(i-20:0/0:0); NAD; NADH; Octanoyl-CoA; PA(i-20:0/8:0); Phosphate; TG(i-20:0/8:0/i-13:0); Water

Reactions among these elements
1. Dihydroxyacetone phosphate + NADH => Glycerol 3-phosphate + NAD; catalysed by Glycerol-3-phosphate dehydrogenase [NAD(+)], cytoplasmic (GPD1)
2. Isoeicosanoyl-CoA + Glycerol 3-phosphate => Coenzyme A + LysoPA(i-20:0/0:0); catalysed by Glycerol-3-phosphate acyltransferase (GNPAT)
3. LysoPA(i-20:0/0:0) + Octanoyl-CoA => Coenzyme A + PA(i-20:0/8:0); catalysed by 1-Acyl-sn-glycerol-3-phosphate acyltransferase
4. PA(i-20:0/8:0) + Water => DG(i-20:0/8:0/0:0) + Phosphate; catalysed by Phosphatidate phosphatase
5. DG(i-20:0/8:0/0:0) + Isotridecanoyl-CoA => TG(i-20:0/8:0/i-13:0) + Coenzyme A; catalysed by Diacylglycerol O-acyltransferase